Glycolysis / Gluconeogenesis in Leuconostoc mesenteroides
Subsystem of Leuconostoc mesenteroides strain LK-151 (Tjmoutinho/Lactobacillus), a genome-scale metabolic model of Leuconostoc mesenteroides. It holds 21 reactions and 28 genes.
The model file names no subsystems; reactions are grouped by the subsystem or pathway that their identifiers have in BiGG, VMH, KEGG or MetaCyc, so a group may be only a fragment of its pathway.

1. ITP:oxaloacetate carboxy-lyase (adding ITP; phosphoenolpyruvate-forming) (rxn00519_c), EC 4.1.1.32
   Oxaloacetate + ITP <-> CO2 + Phosphoenolpyruvate + IDP  (cytosol)
   Genes: 1245__SBML_DOT0SBML_DOT__peg_._1406

2. ATP:pyruvate 2-O-phosphotransferase (rxn00148_c), EC 2.7.1.40
   ATP + Pyruvate <-> ADP + Phosphoenolpyruvate + H+  (cytosol)
   Genes: 1245__SBML_DOT0SBML_DOT__peg_._976

3. 2-phospho-D-glycerate hydro-lyase (phosphoenolpyruvate-forming) (rxn00459_c), EC 4.2.1.11
   2-Phospho-D-glycerate <-> H2O + Phosphoenolpyruvate  (cytosol)
   Genes: 1245__SBML_DOT0SBML_DOT__peg_._436 or 1245__SBML_DOT0SBML_DOT__peg_._955

4. Salicin 6-phosphate glucohydrolase (rxn03482_c), EC 3.2.1.86
   H2O + Salicin-6P -> beta-D-Glucose 6-phosphate + Saligenin  (cytosol)
   Genes: (1245__SBML_DOT0SBML_DOT__peg_._1107 or 1245__SBML_DOT0SBML_DOT__peg_._1139) or (1245__SBML_DOT0SBML_DOT__peg_._1107 or 1245__SBML_DOT0SBML_DOT__peg_._1139)

5. beta-D-Glucose 6-phosphate ketol-isomerase (rxn02380_c), EC 5.3.1.9
   beta-D-Glucose 6-phosphate <-> D-fructose-6-phosphate  (cytosol)
   Genes: 1245__SBML_DOT0SBML_DOT__peg_._550

6. ATP:beta-D-glucose 6-phosphotransferase (rxn01169_c), EC 2.7.1.1, 2.7.1.2
   ATP + beta-D-Glucose <-> ADP + H+ + beta-D-Glucose 6-phosphate  (cytosol)
   Genes: 1245__SBML_DOT0SBML_DOT__peg_._872

7. alpha-D-Glucose 6-phosphate ketol-isomerase (rxn01977_c), EC 5.1.3.15, 5.3.1.9
   D-glucose-6-phosphate <-> beta-D-Glucose 6-phosphate  (cytosol)
   Genes: 1245__SBML_DOT0SBML_DOT__peg_._550

8. D-Glyceraldehyde-3-phosphate:NAD+ oxidoreductase(phosphorylating) (rxn00781_c), EC 1.2.1.12, 1.2.1.59
   NAD + Phosphate + Glyceraldehyde3-phosphate <-> NADH + H+ + 1,3-Bisphospho-D-glycerate  (cytosol)
   Genes: 1245__SBML_DOT0SBML_DOT__peg_._501

9. ATP:3-phospho-D-glycerate 1-phosphotransferase (rxn01100_c), EC 2.7.2.3
   ATP + 3-Phosphoglycerate <-> ADP + 1,3-Bisphospho-D-glycerate  (cytosol)
   Genes: 1245__SBML_DOT0SBML_DOT__peg_._84

10. GTP:oxaloacetate carboxy-lyase (adding GTP;phosphoenolpyruvate-forming) (rxn00305_c), EC 4.1.1.32
   Oxaloacetate + GTP -> CO2 + GDP + Phosphoenolpyruvate  (cytosol)
   Genes: 1245__SBML_DOT0SBML_DOT__peg_._1406

11. (S)-Lactate:NAD+ oxidoreductase (rxn00499_c), EC 1.1.1.27
   NAD + L-Lactate <-> NADH + Pyruvate + H+  (cytosol)
   Genes: 1245__SBML_DOT0SBML_DOT__peg_._298 or 1245__SBML_DOT0SBML_DOT__peg_._298

12. pyruvate:thiamin diphosphate acetaldehydetransferase (decarboxylating) (rxn00011_c), EC 1.2.4.1, 2.2.1.6, 4.1.1.1
   Pyruvate + TPP + H+ -> CO2 + 2-Hydroxyethyl-ThPP  (cytosol)
   Genes: (1245__SBML_DOT0SBML_DOT__peg_._119 and 1245__SBML_DOT0SBML_DOT__peg_._120) or 1245__SBML_DOT0SBML_DOT__peg_._713 or (1245__SBML_DOT0SBML_DOT__peg_._935 and 1245__SBML_DOT0SBML_DOT__peg_._936)

13. 2-(alpha-Hydroxyethyl)thiamine diphosphate:lipoamide (rxn02342_c), EC 1.2.4.1
   Lipoamide + 2-Hydroxyethyl-ThPP <-> TPP + S-Acetyldihydrolipoamide  (cytosol)
   Genes: 1245__SBML_DOT0SBML_DOT__peg_._935 and 1245__SBML_DOT0SBML_DOT__peg_._936

14. acetyl-CoA:enzyme N6-(dihydrolipoyl)lysine S-acetyltransferase (rxn01871_c), EC 2.3.1.12
   Acetyl-CoA + Dihydrolipoamide <-> CoA + S-Acetyldihydrolipoamide  (cytosol)
   Genes: 1245__SBML_DOT0SBML_DOT__peg_._937

15. D-glyceraldehyde-3-phosphate aldose-ketose-isomerase (rxn00747_c), EC 5.3.1.1
   Glyceraldehyde3-phosphate <-> Glycerone-phosphate  (cytosol)
   Genes: 1245__SBML_DOT0SBML_DOT__peg_._435

16. D-Glucose-1-phosphate:D-glucose-1-phosphate 6-phosphotransferase (rxn00705_c), EC 2.7.1.41
   2 H+ + 2 Glucose-1-phosphate <-> D-Glucose + alpha-D-glucose-1,6-biphosphate  (cytosol)
   Genes: 1245__SBML_DOT0SBML_DOT__peg_._694

17. D-glucose 1-epimerase (rxn01171_c), EC 5.1.3.3
   D-Glucose <-> beta-D-Glucose  (cytosol)
   Genes: 1245__SBML_DOT0SBML_DOT__peg_._1219 or 1245__SBML_DOT0SBML_DOT__peg_._1546

18. Arbutin 6-phosphate glucohydrolase (rxn03481_c), EC 3.2.1.86
   H2O + Arbutin-6P -> Quinol + beta-D-Glucose 6-phosphate  (cytosol)
   Genes: (1245__SBML_DOT0SBML_DOT__peg_._1107 or 1245__SBML_DOT0SBML_DOT__peg_._1139) or (1245__SBML_DOT0SBML_DOT__peg_._1107 or 1245__SBML_DOT0SBML_DOT__peg_._1139)

19. 2-Phospho-D-glycerate 2,3-phosphomutase (rxn01106_c), EC 5.4.2.1, 5.4.2.11, 5.4.2.12
   2-Phospho-D-glycerate <-> 3-Phosphoglycerate  (cytosol)
   Genes: 1245__SBML_DOT0SBML_DOT__peg_._1902 or 1245__SBML_DOT0SBML_DOT__peg_._38

20. Ethanol:NAD+ oxidoreductase (rxn00543_c), EC 1.1.1.1, 1.1.1.71
   NAD + Ethanol <-> NADH + H+ + Acetaldehyde  (cytosol)
   Genes: (1245__SBML_DOT0SBML_DOT__peg_._364 or 1245__SBML_DOT0SBML_DOT__peg_._82) or (1245__SBML_DOT0SBML_DOT__peg_._364 or 1245__SBML_DOT0SBML_DOT__peg_._82)

21. alpha-D-Glucose 1-phosphate 1,6-phosphomutase (rxn00704_c), EC 5.4.2.2, 5.4.2.5
   Glucose-1-phosphate <-> D-glucose-6-phosphate  (cytosol)
   Genes: 1245__SBML_DOT0SBML_DOT__peg_._797 or (1245__SBML_DOT0SBML_DOT__peg_._1100 or 1245__SBML_DOT0SBML_DOT__peg_._1220)

Genes: 1245__SBML_DOT0SBML_DOT__peg_._935, 1245__SBML_DOT0SBML_DOT__peg_._936, 1245__SBML_DOT0SBML_DOT__peg_._1406, 1245__SBML_DOT0SBML_DOT__peg_._976, 1245__SBML_DOT0SBML_DOT__peg_._1107, 1245__SBML_DOT0SBML_DOT__peg_._1139, 1245__SBML_DOT0SBML_DOT__peg_._501, 1245__SBML_DOT0SBML_DOT__peg_._550, 1245__SBML_DOT0SBML_DOT__peg_._298, 1245__SBML_DOT0SBML_DOT__peg_._435, 1245__SBML_DOT0SBML_DOT__peg_._937, 1245__SBML_DOT0SBML_DOT__peg_._872, 1245__SBML_DOT0SBML_DOT__peg_._694, 1245__SBML_DOT0SBML_DOT__peg_._84, 1245__SBML_DOT0SBML_DOT__peg_._1902, 1245__SBML_DOT0SBML_DOT__peg_._38, 1245__SBML_DOT0SBML_DOT__peg_._364, 1245__SBML_DOT0SBML_DOT__peg_._82, 1245__SBML_DOT0SBML_DOT__peg_._119, 1245__SBML_DOT0SBML_DOT__peg_._120, 1245__SBML_DOT0SBML_DOT__peg_._713, 1245__SBML_DOT0SBML_DOT__peg_._436, 1245__SBML_DOT0SBML_DOT__peg_._955, 1245__SBML_DOT0SBML_DOT__peg_._797, 1245__SBML_DOT0SBML_DOT__peg_._1100, 1245__SBML_DOT0SBML_DOT__peg_._1220, 1245__SBML_DOT0SBML_DOT__peg_._1219, 1245__SBML_DOT0SBML_DOT__peg_._1546